Degradation of aromatic compounds - Podospora anserina
KEGG pathway pan01220
Organism: Podospora anserina (Eukaryotes > Fungi > Ascomycetes > Sordariomycetes)
Projected from a reference pathway through KEGG orthologs, so not all of it need apply to this organism.
Class: Pathway map

[Reactions]
Benzoate => 4-Hydroxybenzoate. Benzoate + [Reduced NADPH---hemoprotein reductase] + Oxygen <=> 4-Hydroxybenzoate + [Oxidized NADPH---hemoprotein reductase] + H2O (R01295, EC 1.14.14.92). Catalysed by benzoate 4-monooxygenase: PODANSg8616.
2-Carboxy-2,5-dihydro-5-oxofuran-2-acetate => 2-Oxo-2,3-dihydrofuran-5-acetate. 2-Carboxy-2,5-dihydro-5-oxofuran-2-acetate <=> 2-Oxo-2,3-dihydrofuran-5-acetate + CO2 (R03470, EC 4.1.1.44). Catalysed by 4-carboxymuconolactone decarboxylase: PODANSg169.
epsilon-Caprolactone => 6-Hydroxyhexanoic acid. epsilon-Caprolactone + H2O <=> 6-Hydroxyhexanoic acid (R03751, EC 3.1.1.17). Catalysed by gluconolactonase: PODANSg3564.
6-Hydroxyhexanoic acid => Adipate semialdehyde. 6-Hydroxyhexanoic acid + NADP+ <=> Adipate semialdehyde + NADPH + H+ (R05231, EC 1.1.1.2). Catalysed by alcohol dehydrogenase (NADP+): PODANSg2904, PODANSg4584, PODANSg515.
1-Hydroxymethylnaphthalene => 1-Naphthaldehyde. 1-Hydroxymethylnaphthalene + NAD+ <=> 1-Naphthaldehyde + NADH + H+ (R06917, EC 1.1.1.1). Catalysed by S-(hydroxymethyl)glutathione dehydrogenase / alcohol dehydrogenase: PODANSg8007; alcohol dehydrogenase, propanol-preferring: PODANSg3584, PODANSg6586.
(2-Naphthyl)methanol => 2-Naphthaldehyde. (2-Naphthyl)methanol + NAD+ <=> 2-Naphthaldehyde + NADH + H+ (R06927, EC 1.1.1.1). Catalysed by S-(hydroxymethyl)glutathione dehydrogenase / alcohol dehydrogenase: PODANSg8007; alcohol dehydrogenase, propanol-preferring: PODANSg3584, PODANSg6586.
